noradrenaline and adrenaline degradation in Lachnobacterium bovis C6A12
Subsystem of Lachnobacterium_bovis_C6A12_[LacbovC6A12_FD]-draft (thh32/MiMiC2), a genome-scale metabolic model of Lachnobacterium bovis C6A12. It holds 5 reactions and 3 genes.

- H+ + NADH + Propanal ⇌ NAD + Optal in the cytosol. Propane-1,3-diol:NAD+ 1-oxidoreductase (EC 1.1.1.202), encoded by scaffold00003_5758_6798 or scaffold00007_162968_161769.
- H2O + O2 + Tyramine → NH3 + H2O2 + 4-Hydroxyphenylacetaldehyde in the cytosol. Tyramine:oxygen oxidoreductase(deaminating)(flavin-containing) (EC 1.4.3.21), encoded by scaffold00004_132191_133438.
- H2O + O2 + Aminoacetone → NH3 + H2O2 + 2-Oxopropanal in the cytosol. Aminoacetone:oxygen oxidoreductase(deaminating)(flavin-containing) (EC 1.4.3.21), encoded by scaffold00004_132191_133438.
- H2O + O2 + Phenethylamine → NH3 + H2O2 + alpha-Tolualdehyde in the cytosol. Phenethylamine:oxygen oxidoreductase (deaminating) (EC 1.4.3.21), encoded by scaffold00004_132191_133438.
- H2O + O2 + Dopamine → NH3 + H2O2 + Protocatechuatealdehyde in the cytosol. 4-(2-Aminoethyl)-1,2-benzenediol:oxygen oxidoreductase(deaminating)(flavin-containing) (EC 1.4.3.21), encoded by scaffold00004_132191_133438.